AGORA 1.03 Paenibacillus lactis 154: Glycolysis/gluconeogenesis
Organism: Paenibacillus lactis 154
33 reactions and 42 genes.

reaction | equation | compartment | EC | gene rule | PMID
6PHBG: 6-phospho-beta-glucosidase | H2O + Salicin 6-phosphate => 2-(Hydroxymethyl)phenol + D-Glucose 6-phosphate | cytosol | 3.2.1.86 | g.27495.CDS.1668 | -
G6PI: alpha-D-Glucose 6-phosphate ketol-isomerase | D-Glucose 6-phosphate <=> beta-D-glucose 6-phosphate | cytosol | 5.1.3.15, 5.3.1.9 | g.27495.CDS.815 | -
G6PI3: beta-D-Glucose 6-phosphate ketol-isomerase | beta-D-glucose 6-phosphate <=> D-Fructose 6-phosphate | cytosol | 5.3.1.9 | g.27495.CDS.815 | -
PFK: Phosphofructokinase | ATP + D-Fructose 6-phosphate => ADP + D-Fructose 1,6-bisphosphate + H+ | cytosol | 2.7.1.11 | 743719.3.peg.542 | -
FBA: Fructose-Bisphosphate Aldolase | D-Fructose 1,6-bisphosphate <=> Dihydroxyacetone phosphate + Glyceraldehyde 3-phosphate | cytosol | 4.1.2.13 | 743719.3.peg.6085 | -
TPI: Triose-Phosphate Isomerase | Dihydroxyacetone phosphate <=> Glyceraldehyde 3-phosphate | cytosol | 5.3.1.1 | 743719.3.peg.5964 | -
GAPD: Glyceraldehyde-3-Phosphate Dehydrogenase | Glyceraldehyde 3-phosphate + NAD+ + phosphate <=> 3-Phospho-D-glyceroyl phosphate + H+ + NADH | cytosol | 1.2.1.12, 1.2.1.59 | 743719.3.peg.4365 or 743719.3.peg.4366 or 743719.3.peg.5962 | -
DPGM: Diphosphoglyceromutase | 3-Phospho-D-glyceroyl phosphate <=> 2,3-bisphosphonato-D-glycerate(5-) + H+ | cytosol | 5.4.2.4 | g.27495.CDS.4118 or g.27495.CDS.6178 | -
PGK: Phosphoglycerate Kinase | 3-Phospho-D-glycerate + ATP <=> 3-Phospho-D-glyceroyl phosphate + ADP | cytosol | 2.7.2.3 | 743719.3.peg.5963 | -
FBP: Fructose-Bisphosphatase | D-Fructose 1,6-bisphosphate + H2O => D-Fructose 6-phosphate + phosphate | cytosol | 3.1.3.11 | 743719.3.peg.152 | -
PGI: Glucose-6-Phosphate Isomerase | D-Glucose 6-phosphate <=> D-Fructose 6-phosphate | cytosol | 5.3.1.9 | 743719.3.peg.4 | -
PGMT2: phosphoglucomutase | beta D-Glucose 1-phosphate <=> beta-D-glucose 6-phosphate | cytosol | - | (g.27495.CDS.3017 or g.27495.CDS.3849) or (g.27495.CDS.3017 or g.27495.CDS.3849) | -
PGMT: Phosphoglucomutase | D-Glucose 1-phosphate <=> D-Glucose 6-phosphate | cytosol | 5.4.2.2, 5.4.2.5, 5.4.2.8 | g.27495.CDS.3849 or g.27495.CDS.3017 | -
6PHBG2: Salicin 6 phosphate glucohydrolase | H2O + Salicin 6-phosphate => 2-(Hydroxymethyl)phenol + beta-D-glucose 6-phosphate | cytosol | - | g.27495.CDS.1668 or g.27495.CDS.1668 | -
AB6PGH: Arbutin 6-phosphate glucohydrolase | Arbutin 6-phosphate + H2O => D-Glucose 6-phosphate + Hydroquinone | cytosol | 3.2.1.86 | g.27495.CDS.1668 | -
AB6PGH2: Arbutin 6-phosphate glucohydrolase | Arbutin 6-phosphate + H2O => beta-D-glucose 6-phosphate + Hydroquinone | cytosol | - | g.27495.CDS.1668 or g.27495.CDS.1668 | -
ALCD2x: alcohol dehydrogenase (ethanol) | ethanol + NAD+ <=> acetaldehyde + H+ + NADH | cytosol | 1.1.1.1, 1.1.1.71 | (g.27495.CDS.1071 or g.27495.CDS.986 or g.27495.CDS.2428 or g.27495.CDS.4786 or g.27495.CDS.480) or (g.27495.CDS.1071 or g.27495.CDS.986 or g.27495.CDS.4786 or g.27495.CDS.2428 or g.27495.CDS.480) | -
ALDD2x: Aldehyde Dehydrogenase (Acetaldehyde, NAD) | acetaldehyde + H2O + NAD+ => acetate + 2 H+ + NADH | cytosol | 1.2.1.3, 1.2.1.5 | g.27495.CDS.5085 or g.27495.CDS.15 | -
ACS: Acetyl Coenzyme A Synthetase | acetate + ATP + CoA => Acetyl-CoA + AMP + Diphosphate | cytosol | 6.2.1.1 | g.27495.CDS.1976 | -
PDHbr: pyruvate dehydrogenase (dihydrolipoamide) reversible | S-Acetyldihydrolipoamide + CoA <=> Acetyl-CoA + dihydrolipoamide | cytosol | 2.3.1.12, 2.3.1.168 | g.27495.CDS.2101 | -
PDHc: pyruvate dehydrogenase (dihydrolipoamide dehydrogenase) | dihydrolipoamide + NAD+ => H+ + lipoamide + NADH | cytosol | - | g.27495.CDS.2781 or g.27495.CDS.1915 | -
PDHa: pyruvate dehydrogenase (lipoamide) | H+ + lipoamide + pyruvate => S-Acetyldihydrolipoamide + CO2 | cytosol | 1.2.4.1 | - | -
BGLA1: 6-phospho-beta-glucosidase | 6-Phospho-beta-D-glucosyl-(1,4)-D-glucose + H2O => D-Glucose 6-phosphate + D-glucose | cytosol | - | g.27495.CDS.1668 or g.27495.CDS.1668 | -
HEX1: Hexokinase (D-Glucose:ATP) | ATP + D-glucose => ADP + D-Glucose 6-phosphate + H+ | cytosol | 2.7.1.1, 2.7.1.2 | 743719.3.peg.1318 or 743719.3.peg.3737 or 743719.3.peg.5943 | -
ENO: Enolase | D-Glycerate 2-phosphate <=> H2O + Phosphoenolpyruvate | cytosol | 4.2.1.11 | 743719.3.peg.5966 | -
PYK: Pyruvate Kinase | ADP + H+ + Phosphoenolpyruvate => ATP + pyruvate | cytosol | 2.7.1.40 | g.27495.CDS.683 or g.27495.CDS.3945 | -
PPS: phosphoenolpyruvate synthase | ATP + H2O + pyruvate => AMP + 2 H+ + Phosphoenolpyruvate + phosphate | cytosol | 2.7.9.2 | g.27495.CDS.1453 | -
FRUK: fructose-1-phosphate kinase | ATP + D-Fructose 1-phosphate => ADP + D-Fructose 1,6-bisphosphate + H+ | cytosol | 2.7.1.56 | 743719.3.peg.159 | -
GLGC: glucose-1-phosphate adenylyltransferase | ATP + D-Glucose 1-phosphate + H+ => ADP alpha-D-glucoside(2-) + Diphosphate | cytosol | 2.7.7.27 | g.27495.CDS.2494 and unknown gene | -
HEXb: ATPD-glucose 6-phosphotransferase | ATP + beta D-glucose => ADP + beta-D-glucose 6-phosphate + H+ | cytosol | - | g.27495.CDS.6200 or g.27495.CDS.3602 | -
PEPCK: Phosphoenolpyruvate Carboxykinase (GTP) | GTP + Oxaloacetate => CO2 + GDP + Phosphoenolpyruvate | cytosol | - | g.27495.CDS.2734 | -
PFK_2: Phosphofructokinase | ATP + D-Tagatose 6-phosphate => ADP + H+ + D-Tagatose 1,6-biphosphate | cytosol | 2.7.1.11, 2.7.1.144, 2.7.1.56 | (g.27495.CDS.257 and g.27495.CDS.257) or g.27495.CDS.338 or g.27495.CDS.2199 | -
PGM: Phosphoglycerate Mutase | D-Glycerate 2-phosphate <=> 3-Phospho-D-glycerate | cytosol | 5.4.2.1, 5.4.2.11, 5.4.2.12 | 743719.3.peg.5965 | -